A KEGG organism pathway
Organism: Burkholderia glumae LMG 2196 = ATCC 33617 (Prokaryotes > Bacteria > Betaproteobacteria > Burkholderia)
Genes are placed on KEGG's reference pathway by orthology. The organism may not use every step.
Only part of this genome's gene assignments is listed here.

## Reactions
Homogentisate => 4-Maleylacetoacetate. Homogentisate + Oxygen <=> 4-Maleylacetoacetate (R02519, EC 1.13.11.5). Catalysed by homogentisate 1,2-dioxygenase: hmgA (KS03_4072).
4-Maleylacetoacetate <=> 4-Fumarylacetoacetate (R03181, EC 5.2.1.2). Catalysed by maleylacetoacetate isomerase: maiA (KS03_4074).
4-Fumarylacetoacetate => Fumarate + Acetoacetate. Acetoacetate + Fumarate <=> 4-Fumarylacetoacetate + H2O (R01364, EC 3.7.1.2). Catalysed by fumarylacetoacetase: fahA (KS03_4073); fumarylacetoacetate (FAA) hydrolase: KS03_683.
Acrylamide => Acrylic acid. Acrylic acid + Ammonia <=> Acrylamide + H2O (R05551, EC 3.5.1.4). Catalysed by amidase: KS03_1117, KS03_3543, KS03_4499.
3-Vinylcatechol => 2-Hydroxy-6-oxoocta-2,4,7-trienoate. 3-Vinylcatechol + Oxygen <=> 2-Hydroxy-6-oxoocta-2,4,7-trienoate (R05404, EC 1.13.11.2). Catalysed by catechol 2,3-dioxygenase: KS03_3566.
Phenylacetaldehyde => Phenylacetic acid. Phenylacetaldehyde + NAD+ + H2O <=> Phenylacetic acid + NADH + H+ (R02536, EC 1.2.1.39). Catalysed by phenylacetaldehyde dehydrogenase: KS03_3553, KS03_3556.
2-Phenylacetamide => Phenylacetic acid. 2-Phenylacetamide + H2O <=> Phenylacetic acid + Ammonia (R02540, EC 3.5.1.4). Catalysed by amidase: KS03_1117, KS03_3543, KS03_4499.
Phenylacetonitrile => Phenylacetic acid. Phenylacetonitrile + 2 H2O <=> Phenylacetic acid + Ammonia (R07855, EC 3.5.5.1). Catalysed by nitrilase: KS03_1072.

This pathway is Styrene degradation - Burkholderia glumae LMG 2196 = ATCC 33617.
KEGG pathway bgu00643
Class: Metabolism > Xenobiotics biodegradation and metabolism
